Diaphorobacter-nitroreducens (paromita98/RECONSTRUCTION-OF-GENOME-SCALE-METABOLIC-MODEL): succinate fermentation to butanoate
Organism: Diaphorobacter nitroreducens
7 reactions and 10 genes.

reaction | equation | compartment | EC | gene rule | PMID
Butyryl-CoA dehydrogenase (Etf complex) | 2 NADH + Crotonyl-CoA + 2 Oxidizedferredoxin => 2 NAD + Butyryl-CoA + 2 Reducedferredoxin | cytosol | 1.3.1.109 | NZ_CP016278_1_1114588_1115733 or NZ_CP016278_1_3084849_3083740 or NZ_CP016278_1_3114427_3115554 or NZ_CP016278_1_3726821_3728005 or NZ_CP016278_1_3732605_3733732 or NZ_CP016278_1_375256_374084 | -
Butanoyl-CoA:acetate CoA-transferase | Acetate + Butyryl-CoA <=> Acetyl-CoA + Butyrate | cytosol | 2.8.3.1, 2.8.3.8 | (NZ_CP016278_1_1166246_1165617 or NZ_CP016278_1_3933684_3934307) and NZ_CP016278_1_1166960_1165629 | -
Acetoacetyl-CoA:acetate CoA-transferase | Acetate + Acetoacetyl-CoA <=> Acetyl-CoA + Acetoacetate | cytosol | 2.8.3.1, 2.8.3.8 | (NZ_CP016278_1_1166246_1165617 or NZ_CP016278_1_3933684_3934307) and NZ_CP016278_1_1166960_1165629 | -
3-hydroxy-5-oxohexanoyl-CoA:acetate CoA-transferase | H+ + Acetyl-CoA + 3-Hydroxy-5-oxohexanoate <=> Acetate + 3-Hydroxy-5-oxohexanoyl-CoA | cytosol | 2.8.3.1, 2.8.3.8 | (NZ_CP016278_1_1166246_1165617 or NZ_CP016278_1_3933684_3934307) and NZ_CP016278_1_1166960_1165629 | -
Acyl-CoA:acetate CoA-transferase | Acetate + Acyl-CoA => H+ + Acetyl-CoA + Alkanate | cytosol | 2.8.3.1, 2.8.3.8 | (NZ_CP016278_1_1166246_1165617 or NZ_CP016278_1_3933684_3934307) and NZ_CP016278_1_1166960_1165629 | -
Acetyl-CoA:hexanoate-CoA transferase | Acetyl-CoA + Hexanoate <=> Acetate + Hexanoyl-CoA | cytosol | 2.8.3.1, 2.8.3.8 | (NZ_CP016278_1_1166246_1165617 or NZ_CP016278_1_3933684_3934307) and NZ_CP016278_1_1166960_1165629 | -
RXN-8807 | Acetyl-CoA + Succinate <=> Acetate + Succinyl-CoA | cytosol | 2.8.3.18 | NZ_CP016278_1_3176326_3177822 | -

Genes: NZ_CP016278_1_1166246_1165617, NZ_CP016278_1_3933684_3934307, NZ_CP016278_1_1166960_1165629, NZ_CP016278_1_3176326_3177822, NZ_CP016278_1_1114588_1115733, NZ_CP016278_1_3084849_3083740, NZ_CP016278_1_3114427_3115554, NZ_CP016278_1_3726821_3728005, NZ_CP016278_1_3732605_3733732, NZ_CP016278_1_375256_374084